# Galactose metabolism - Agarivorans sp. Z349TD_7
KEGG pathway agaz00052
Organism: Agarivorans sp. Z349TD_7 (Prokaryotes > Bacteria > other Gammaproteobacteria > Agarivorans)
Projected from a reference pathway through KEGG orthologs, so not all of it need apply to this organism.
Only part of this genome's gene assignments is listed here.
Class: Metabolism > Carbohydrate metabolism

Reactions
UDP-alpha-D-galactose <=> UDP-glucose. UDP-glucose <=> UDP-alpha-D-galactose (R00291, EC 5.1.3.2). Catalysed by UDP-glucose 4-epimerase: galE (ACRRSZ_21060), galE (ACRRSZ_21340).
D-Glucose 1-phosphate <=> alpha-D-Glucose 6-phosphate (R00959, EC 5.4.2.2). Catalysed by phosphoglucomutase: pgm (ACRRSZ_19240).
